S13_minglc_871_04-11-2021 (andreas-wagner-uzh/community-assembly-2022): Retinol metabolism
Organism: an organism or community that the file does not name
4 reactions.
The model file names no subsystems; reactions are grouped by the subsystem or pathway that their identifiers have in BiGG, VMH, KEGG or MetaCyc, so a group may be only a fragment of its pathway.

1. Palmitoyl-CoA:retinol O-acyltransferase
   Palmitoyl-CoA + 11-cis-Retinol → CoA + 11-cis-Retinyl palmitate  (cytosol)

2. 11-cis-Retinol:NAD+ oxidoreductase
   NAD + 11-cis-Retinol ⇌ NADH + H+ + 11-cis-Retinal  (cytosol)

3. 11-cis-retinol: NADP+ oxidoreductase
   NADP + 11-cis-Retinol ⇌ NADPH + H+ + 11-cis-Retinal  (cytosol)

4. rxn11894
   NADP + 9-cis-Retinol ⇌ NADPH + H+ + 9-cis-Retinal  (cytosol)